120 (SBRG/bigg_models): Transport
Organism: an organism or community that the file does not name
22 reactions and 15 genes.

reaction | equation | compartment | EC | gene rule | PMID
OCDCEAt2pp: Octadecenoate transport via proton symport | H+ [periplasm] + octadecenoate (n-C18:1) [periplasm] => H+ [cytosol] + octadecenoate (n-C18:1) [cytosol] | several | - | c2890 | -
GLYBt6pp | H+ [periplasm] + Glycine betaine [periplasm] <=> Glycine betaine [cytosol] + H+ [cytosol] | several | - | c5116 | -
HDCAt2pp: Hexadecanoate transport via proton symport | H+ [periplasm] + Hexadecanoate (n-C16:0) [periplasm] => H+ [cytosol] + Hexadecanoate (n-C16:0) [cytosol] | several | - | c2889 | -
DXYLUDtex: 1-deoxy-d-xyluose transport | 1-deoxy-D-xylulose [extracellular] <=> 1-deoxy-D-xylulose [periplasm] | several | - | c0388 or c1822 or c2758 | -
CHITOBpts: Chitobiose transport via PTS | Chitobiose [periplasm] + Phosphoenolpyruvate [cytosol] => Pyruvate [cytosol] + chitobiose-6-phosphate [cytosol] | several | - | c2135 and c2137 and c2136 and c2950 and c2951 | - Closed in the default model.
RNAMtpp: Nicotinamide riboside transport | N-Ribosylnicotinamide [periplasm] => N-Ribosylnicotinamide [cytosol] | several | - | c0826 | -
OCDCAt2pp: Octadecanoate transport via proton symport | octadecanoate (n-C18:0) [periplasm] + H+ [periplasm] => H+ [cytosol] + octadecanoate (n-C18:0) [cytosol] | several | - | c2890 | -
GULNLtex: L-gulonate transport | L-gulonate [extracellular] <=> L-gulonate [periplasm] | several | - | c0388 or c1822 or c2758 | -
TTDCAt2pp: Tetradecanoate transport via proton symport | H+ [periplasm] + tetradecanoate (n-C14:0) [periplasm] => H+ [cytosol] + tetradecanoate (n-C14:0) [cytosol] | several | - | c2892 | -
DDCAt2pp: Dodecanoate transport via proton symport | Dodecanoate (n-C12:0) [periplasm] + H+ [periplasm] => Dodecanoate (n-C12:0) [cytosol] + H+ [cytosol] | several | - | c2892 | -
INOSTtpp: Myo-inositol transport | H+ [periplasm] + myo-Inositol [periplasm] => myo-Inositol [cytosol] + H+ [cytosol] | several | - | - | -
INSTt2r | myo-Inositol [extracellular] + H+ [extracellular] <=> H+ [cytosol] + myo-Inositol [cytosol] | several | - | - | -
TCBt2ex: Tricarballylate transport into periplasm | tricarballylate [extracellular] => tricarballylate [periplasm] | several | - | - | -
LEUt4rpp: L-leucine transport in via sodium symport | Sodium [periplasm] + L-Leucine [periplasm] <=> Sodium [cytosol] + L-Leucine [cytosol] | several | - | c0511 | -
4HTHRtex: 4-hydroxy-L-threonine transport | 4-Hydroxy-L-threonine [extracellular] <=> 4-Hydroxy-L-threonine [periplasm] | several | - | c0388 or c1822 or c2758 | -
CYNTt2pp: Cyanate transport via proton symport (periplasm) | H+ [periplasm] + Cyanate [periplasm] => H+ [cytosol] + Cyanate [cytosol] | several | - | - | -
MMETt2pp: S-methylmethionine permease (periplasm) | H+ [periplasm] + S-Methyl-L-methionine [periplasm] => H+ [cytosol] + S-Methyl-L-methionine [cytosol] | several | - | - | -
MANGLYCptspp: 2-O-alpha-mannosyl-D-glycerate transport via PEP:Pyr PTS (periplasm) | 2(alpha-D-Mannosyl)-D-glycerate [periplasm] + Phosphoenolpyruvate [cytosol] => 2(alpha-D-Mannosyl-6-phosphate)-D-glycerate [cytosol] + Pyruvate [cytosol] | several | - | - | -
PSCLYSt2pp: Psicoselysine transport via proton symport (periplasm) | H+ [periplasm] + psicoselysine [periplasm] => H+ [cytosol] + psicoselysine [cytosol] | several | - | - | -
INDOLEt2pp: Indole transport via proton symport, irreversible (periplasm) | H+ [cytosol] + Indole [cytosol] => H+ [periplasm] + Indole [periplasm] | several | - | c0581 | -
HPPPNt2rpp: 3-(3-hydroxyphenyl)propionate transport via proton symport, reversible (periplasm) | 3-(3-hydroxy-phenyl)propionate [periplasm] + H+ [periplasm] <=> 3-(3-hydroxy-phenyl)propionate [cytosol] + H+ [cytosol] | several | - | - | -
HCINNMt2rpp: 3-hydroxycinnamic acid transport via proton symport, reversible (periplasm) | 3-hydroxycinnamic acid [periplasm] + H+ [periplasm] <=> H+ [cytosol] + 3-hydroxycinnamic acid [cytosol] | several | - | - | -

Genes: c2890, c5116, c2889, c0388, c1822, c2758, c2135, c2137, c2136, c2950, c2951, c0826, c2892, c0511, c0581